One subsystem of SRR9220211.asm1 (Gibbons-Lab/2021_microbiome_course_data), a genome-scale metabolic model of an organism or community that the file does not name: 22 reactions and 23 genes.
The model file names no subsystems; reactions are grouped by the subsystem or pathway that their identifiers have in BiGG, VMH, KEGG or MetaCyc, so a group may be only a fragment of its pathway.

- H2O + O-Phospho-4-hydroxy-L-threonine → 4-Hydroxy-L-threonine + Phosphate in the cytosol. 4-Hydroxy-L-threonine synthase, encoded by k141_461_18.
- H2O + Thiamin → 4-Amino-5-hydroxymethyl-2-methylpyrimidine + 4-Methyl-5-(2-hydroxyethyl)-thiazole + H+ in the cytosol. Aminopyrimidine aminohydrolase, no gene assigned.
- 4-Amino-5-hydroxymethyl-2-methylpyrimidine + ATP → 4-Amino-2-methyl-5-phosphomethylpyrimidine + ADP + H+ in the cytosol. Hydroxymethylpyrimidine kinase (ATP), encoded by k141_207_137.
- 4-Methyl-5-(2-hydroxyethyl)-thiazole + ATP → 4-Methyl-5-(2-phosphoethyl)-thiazole + ADP + H+ in the cytosol. Hydroxyethylthiazole kinase, no gene assigned.
- 4-(cytidine 5'-diphospho)-2-C-methyl-D-erythritol + ATP → 2-phospho-4-(cytidine 5'-diphospho)-2-C-methyl-D-erythritol + ADP + H+ in the cytosol. 4-(cytidine 5'-diphospho)-2-C-methyl-D-erythritol kinase, encoded by k141_287_15.
- ATP + Dephospho-CoA → ADP + Coenzyme A + H+ in the cytosol. Dephospho-CoA kinase, encoded by k141_582_38.
- ATP + GTP → AMP + Guanosine 3'-diphosphate 5'-triphosphate + H+ in the cytosol. ATP:GTP 3'-diphosphotransferase (EC 2.7.6.5), encoded by k141_413_28 or k141_55_13 or k141_854_32. Rhea 22088, 22089; KEGG R00429; MetaNetX MNXR100457.
- ATP + H+ + Lipoate → Lipoyl-AMP + Diphosphate in the cytosol. Lipoate-ATP adenylate transferase, encoded by k141_405_12.
- ATP + R Mevalonate → R 5 Phosphomevalonate + ADP + H+ in the cytosol. Mevalonate kinase (atp), encoded by k141_104_3.
- ATP + Nicotinamide adenine dinucleotide → ADP + Nicotinamide adenine dinucleotide phosphate + H+ in the cytosol. NAD kinase, encoded by k141_854_33.
- H2O + NMN → Phosphate + N Ribosylnicotinamide in the cytosol. Nicotinamide ribonucleotide phosphohydrolase, encoded by k141_237_45.
- Phosphate + N Ribosylnicotinamide ⇌ Nicotinamide + Alpha-D-Ribose 1-phosphate + H+ in the cytosol. Purine-nucleoside phosphorylase, encoded by k141_852_14.
- Nicotinate D-ribonucleoside + Phosphate ⇌ Nicotinate + Alpha-D-Ribose 1-phosphate + H+ in the cytosol. Nucleotide phosphatase, encoded by k141_852_14.
- ATP + Pyridoxal → ADP + Pyridoxal 5'-phosphate + H+ in the cytosol. Pyridoxal kinase, encoded by k141_207_137.
- ATP + Riboflavin C17H20N4O6 → ADP + FMN C17H19N4O9P + H+ in the cytosol. Riboflavin kinase, encoded by k141_273_16.
- ATP + FMN C17H19N4O9P + H+ → Flavin adenine dinucleotide oxidized + Diphosphate in the cytosol. FMN adenylyltransferase, encoded by k141_273_16.
- Fe2+ + Staphyloferrin A ⇌ Iron bound extracellular staphyloferrin A in the extracellular space. Staphyloferrin A Mediated Iron Acquisition, encoded by k141_441_6 and k141_441_8.
- Fe2+ + Staphyloferrin B ⇌ Iron bound extracellular staphyloferrin B in the extracellular space. Staphyloferrin B Mediated Iron Acquisition, encoded by k141_441_6 and k141_441_8.
- 2 Superoxide anion + 2 H+ → Hydrogen peroxide + O2 in the cytosol. Superoxide dismutase, encoded by k141_185_11.
- Hydrogen peroxide + Reduced thioredoxin → 2 H2O + Oxidized thioredoxin in the cytosol. Hydrogen peroxide reductase (thioredoxin) (EC 1.11.1.15, 1.11.1.16), encoded by k141_320_48 or k141_866_1 or (k141_320_48 and k141_866_1) or (k141_353_56 and k141_353_57) or (k141_320_48 and k141_353_56 and k141_353_57). MetaNetX MNXR104815.
- ATP + L-Cysteine + 1-deoxy-D-xylulose 5-phosphate + L-Tyrosine → 4-Hydroxy-benzyl alcohol + 4-Methyl-5-(2-phosphoethyl)-thiazole + L-Alanine + AMP + CO2 + H2O + Diphosphate + H+ in the cytosol. Thiazole phosphate synthesis, encoded by k141_43_5 or k141_60_13.
- ATP + Thiamin → AMP + Thiamine diphosphate + H+ in the cytosol. Thiamine diphosphokinase, encoded by k141_287_39.

Genes: k141_461_18, k141_287_15, k141_582_38, k141_273_16, k141_413_28, k141_55_13, k141_854_32, k141_207_137, k141_405_12, k141_104_3, k141_854_33, k141_237_45, k141_852_14, k141_441_6, k141_441_8, k141_185_11, k141_320_48, k141_866_1, k141_353_56, k141_353_57, k141_43_5, k141_60_13, k141_287_39

Subsystem: Cofactor and Prosthetic Group Metabolism